Rectum.out.p_ctg.gfa.seq.fa.len.circular.fa.137 (ParkinsonLab/ChickenGIT_modeling): phosphate acquisition
Organism: an organism or community that the file does not name
3 reactions.

- H2O + Glycerone-phosphate -> Phosphate + Glycerone in the cytosol. Glycerone phosphate phosphohydrolase (alkaline optimum) (EC 3.1.3.1), no gene assigned.
- H2O + Thiamine phosphate -> Phosphate + Thiamin in the cytosol. thiamin monophosphate phosphohydrolase (EC 3.1.3.1), no gene assigned.
- H2O + 4-Nitrophenyl phosphate -> Phosphate + PNP in the cytosol. 4-Nitrophenyl phosphate phosphohydrolase (EC 3.1.3.1), no gene assigned.